Metabolic pathways - Escherichia coli JJ1886 (part 7 of 10)
KEGG pathway ecoj01100
Organism: Escherichia coli JJ1886 (Prokaryotes > Bacteria > Enterobacteria > Escherichia)
Genes are placed on KEGG's reference pathway by orthology. The organism may not use every step.

Further reactions
* 2-Hydroxy-3-oxopropanoate <=> 2-Dehydro-3-deoxy-D-glucarate. 2-Hydroxy-3-oxopropanoate + Pyruvate <=> 2-Dehydro-3-deoxy-D-glucarate (R03277, EC 4.1.2.20). Catalysed by 2-dehydro-3-deoxyglucarate aldolase: P423_17605.
* Glyoxylate <=> Glycolate. Glycolate + NADP+ <=> Glyoxylate + NADPH + H+ (R00465, EC 1.1.1.79). Catalysed by glyoxylate/hydroxypyruvate/2-ketogluconate reductase: P423_19780; glyoxylate/hydroxypyruvate reductase: ghrA.
* (4R)-4-Hydroxy-2-oxoglutarate <=> L-erythro-4-Hydroxyglutamate. L-erythro-4-Hydroxyglutamate + 2-Oxoglutarate <=> (4R)-4-Hydroxy-2-oxoglutarate + L-Glutamate (R05052, EC 2.6.1.1). Catalysed by aspartate aminotransferase: P423_05150.
* L-erythro-4-Hydroxyglutamate <=> L-1-Pyrroline-3-hydroxy-5-carboxylate. L-1-Pyrroline-3-hydroxy-5-carboxylate + NAD+ + 2 H2O <=> L-erythro-4-Hydroxyglutamate + NADH + H+ (R04444, EC 1.2.1.88). Catalysed by RHH-type transcriptional regulator, proline utilization regulon repressor / proline dehydrogenase / delta 1-pyrroline-5-carboxylate dehydrogenase: putA.
* L-erythro-4-Hydroxyglutamate <=> L-1-Pyrroline-3-hydroxy-5-carboxylate. L-1-Pyrroline-3-hydroxy-5-carboxylate + NADP+ + 2 H2O <=> L-erythro-4-Hydroxyglutamate + NADPH + H+ (R04445, EC 1.2.1.88). Catalysed by RHH-type transcriptional regulator, proline utilization regulon repressor / proline dehydrogenase / delta 1-pyrroline-5-carboxylate dehydrogenase: putA.
* L-erythro-4-Hydroxyglutamate <=> L-4-Hydroxyglutamate semialdehyde. L-erythro-4-Hydroxyglutamate + NADH + H+ <=> L-4-Hydroxyglutamate semialdehyde + NAD+ + H2O (R05051, EC 1.2.1.88). Catalysed by RHH-type transcriptional regulator, proline utilization regulon repressor / proline dehydrogenase / delta 1-pyrroline-5-carboxylate dehydrogenase: putA.
* Glyoxylate <=> Glycolate. Glycolate + Acceptor <=> Glyoxylate + Reduced acceptor (R00476, EC 1.1.99.14). Catalysed by glycolate dehydrogenase FAD-linked subunit: P423_16805; glycolate dehydrogenase FAD-binding subunit: glcE; glycolate dehydrogenase iron-sulfur subunit: glcF.
* Glycolaldehyde <=> Glycolate. Glycolaldehyde + NAD+ + H2O <=> Glycolate + NADH + H+ (R01333, EC 1.2.1.21). Catalysed by lactaldehyde dehydrogenase / glycolaldehyde dehydrogenase: P423_07965.
* Pyridoxine <=> Pyridoxine phosphate. ATP + Pyridoxine <=> ADP + Pyridoxine phosphate (R01909, EC 2.7.1.35). Catalysed by pyridoxine kinase: P423_08755, pdxK (P423_13415).
* Hydroxypyruvate <=> 2-Hydroxy-3-oxopropanoate (R01394, EC 5.3.1.22). Catalysed by hydroxypyruvate isomerase: P423_02590.
* Glycine <=> L-2-Amino-3-oxobutanoic acid. Acetyl-CoA + Glycine <=> CoA + L-2-Amino-3-oxobutanoic acid (R00371, EC 2.3.1.29). Catalysed by glycine C-acetyltransferase: P423_20100.
* Glycine <=> L-Threonine. L-Threonine <=> Glycine + Acetaldehyde (R00751, EC 4.1.2.48). Catalysed by threonine aldolase: P423_04320.
* L-Threonine <=> L-2-Amino-3-oxobutanoic acid. L-Threonine + NAD+ <=> L-2-Amino-3-oxobutanoic acid + NADH + H+ (R01465, EC 1.1.1.103). Catalysed by threonine 3-dehydrogenase: tdh (P423_20095).
* Ammonia <=> Hydroxylamine. Ammonia + NAD+ + H2O <=> Hydroxylamine + NADH + H+ (R00143, EC 1.7.99.1). Catalysed by hydroxylamine reductase: P423_04335.
* Ammonia <=> Carbamoyl phosphate. ATP + Ammonia + HCO3- <=> ADP + Carbamoyl phosphate + H2O (R00150, EC 2.7.2.2). Catalysed by carbamate kinase: P423_01740, P423_15780, P423_21235.
* Carbamoyl phosphate + Oxamate <=> Oxalureate. Carbamoyl phosphate + Oxamate <=> Orthophosphate + Oxalureate (R02937, EC 2.1.3.5). Catalysed by oxamate carbamoyltransferase subunit AllF: P423_02635, P423_21245.
* Pyruvate <=> (S)-Lactate. (S)-Lactate + 2 Ferricytochrome c <=> Pyruvate + 2 Ferrocytochrome c + 2 H+ (R00196, EC 1.1.2.3). Catalysed by L-lactate dehydrogenase (cytochrome): lldD (P423_20040).
* Acetate <=> Acetyl adenylate. ATP + Acetate <=> Diphosphate + Acetyl adenylate (R00316, EC 6.2.1.1). Catalysed by acetyl-CoA synthetase: P423_22640.
* Acetyl adenylate <=> Acetyl-CoA. Acetyl adenylate + CoA <=> AMP + Acetyl-CoA (R00236, EC 6.2.1.1). Catalysed by acetyl-CoA synthetase: P423_22640.
* Acetaldehyde <=> Acetate. Acetaldehyde + NADP+ + H2O <=> Acetate + NADPH + H+ (R00711, EC 1.2.1.-). Catalysed by aldehyde dehydrogenase: P423_19955.
* Methylphosphonate <=> alpha-D-Ribose 1-methylphosphonate 5-triphosphate. ATP + Methylphosphonate <=> alpha-D-Ribose 1-methylphosphonate 5-triphosphate + Adenine (R10185, EC 2.7.8.37). Catalysed by alpha-D-ribose 1-methylphosphonate 5-triphosphate synthase subunit PhnL: P423_22810; alpha-D-ribose 1-methylphosphonate 5-triphosphate synthase subunit PhnI: P423_22825; alpha-D-ribose 1-methylphosphonate 5-triphosphate synthase subunit PhnH: phnH (P423_22830); alpha-D-ribose 1-methylphosphonate 5-triphosphate synthase subunit PhnG: P423_22835.
* alpha-D-Ribose 1-methylphosphonate 5-triphosphate <=> alpha-D-Ribose 1-methylphosphonate 5-phosphate. alpha-D-Ribose 1-methylphosphonate 5-triphosphate + H2O <=> alpha-D-Ribose 1-methylphosphonate 5-phosphate + Diphosphate (R10186, EC 3.6.1.63). Catalysed by alpha-D-ribose 1-methylphosphonate 5-triphosphate diphosphatase: P423_22805.
* alpha-D-Ribose 1-methylphosphonate 5-phosphate <=> alpha-D-Ribose 1,2-cyclic phosphate 5-phosphate. alpha-D-Ribose 1-methylphosphonate 5-phosphate + S-Adenosyl-L-methionine + Reduced acceptor <=> alpha-D-Ribose 1,2-cyclic phosphate 5-phosphate + Methane + L-Methionine + 5'-Deoxyadenosine + Acceptor (R10204, EC 4.7.1.1). Catalysed by alpha-D-ribose 1-methylphosphonate 5-phosphate C-P lyase: P423_22820.
* alpha-D-Ribose 1,2-cyclic phosphate 5-phosphate <=> D-Ribose 1,5-bisphosphate. alpha-D-Ribose 1,2-cyclic phosphate 5-phosphate + H2O <=> D-Ribose 1,5-bisphosphate (R10205, EC 3.1.4.55). Catalysed by phosphoribosyl 1,2-cyclic phosphate phosphodiesterase: phnP (P423_22790).
* D-Ribose 1,5-bisphosphate <=> 5-Phospho-alpha-D-ribose 1-diphosphate. D-Ribose 1,5-bisphosphate + ATP <=> 5-Phospho-alpha-D-ribose 1-diphosphate + ADP (R06836, EC 2.7.4.23). Catalysed by ribose 1,5-bisphosphokinase: P423_22800.
* (S)-Lactate <=> Lactoyl-CoA. Lactoyl-CoA + Propanoate <=> (S)-Lactate + Propanoyl-CoA (R01449, EC 2.8.3.1). Catalysed by propionate CoA-transferase: P423_22480, P423_23425.
* (R)-Lactate <=> Methylglyoxal. (R)-Lactate <=> Methylglyoxal + H2O (R09796, EC 4.2.1.130). Catalysed by D-lactate dehydratase / protein deglycase: P423_10675.
* Methylglyoxal <=> Pyruvate. Methylglyoxal + NAD+ + H2O <=> Pyruvate + NADH + H+ (R00203, EC 1.2.1.22). Catalysed by lactaldehyde dehydrogenase / glycolaldehyde dehydrogenase: P423_07965.
* Acetyl phosphate <=> Acetate. Acetyl phosphate + H2O <=> Acetate + Orthophosphate (R00317, EC 3.6.1.7). Catalysed by acylphosphatase: P423_05320.
* Pyruvate <=> Acetyl-CoA. Acetyl-CoA + Formate <=> CoA + Pyruvate (R00212, EC 2.3.1.54). Catalysed by formate C-acetyltransferase: P423_04735, P423_17565.
* Pyruvate <=> (S)-Lactate. (S)-Lactate + NAD+ <=> Pyruvate + NADH + H+ (R00703, EC 1.1.1.27). Catalysed by L-lactate dehydrogenase: P423_22545.
* Pyruvate <=> (R)-Lactate. (R)-Lactate + NAD+ <=> Pyruvate + NADH + H+ (R00704, EC 1.1.1.28). Catalysed by D-lactate dehydrogenase (quinone): P423_12015; D-lactate dehydrogenase: P423_07915.
* Pyruvate <=> L-Cysteine. L-Cysteine + H2O <=> Hydrogen sulfide + Pyruvate + Ammonia (R00782, EC 4.4.1.13). Catalysed by cysteine-S-conjugate beta-lyase: P423_16970; cysteine-S-conjugate beta-lyase: P423_08675, P423_15570.
* L-Cystine <=> Thiocysteine. L-Cystine + H2O <=> Pyruvate + Ammonia + Thiocysteine (R02408, EC 4.4.1.13). Catalysed by cysteine-S-conjugate beta-lyase: P423_16970; cysteine-S-conjugate beta-lyase: P423_08675, P423_15570.
* L-Cysteate <=> 3-Sulfopyruvate. L-Cysteate + 2-Oxoglutarate <=> 3-Sulfopyruvate + L-Glutamate (R02433, EC 2.6.1.1). Catalysed by aspartate aminotransferase: P423_05150.
* D-Alanine <=> D-Alanyl-D-alanine. ATP + 2 D-Alanine <=> ADP + Orthophosphate + D-Alanyl-D-alanine (R01150, EC 6.3.2.4). Catalysed by D-alanine-D-alanine ligase: ddl (P423_00475), P423_01940.
* Pyruvate <=> Mercaptopyruvate. Mercaptopyruvate + Thioredoxin <=> Hydrogen sulfide + Pyruvate + Thioredoxin disulfide (R03105, EC 2.8.1.2). Catalysed by thiosulfate/3-mercaptopyruvate sulfurtransferase: sseA (P423_13835).
* L-Cysteine <=> D-Cysteine (R00903, EC 5.1.1.10). Catalysed by amino-acid racemase: P423_15700.
* D-Cysteine <=> Pyruvate. D-Cysteine + H2O <=> Hydrogen sulfide + Ammonia + Pyruvate (R01874, EC 4.4.1.15). Catalysed by D-cysteine desulfhydrase: P423_10450.
* Pyruvate <=> Acetate. Pyruvate + Ubiquinone + H2O <=> Acetate + Ubiquinol + CO2 (R03145, EC 1.2.5.1). Catalysed by pyruvate dehydrogenase (quinone): P423_04325.
* 3-Sulfinylpyruvate <=> 3-Sulfino-L-alanine. 3-Sulfino-L-alanine + 2-Oxoglutarate <=> 3-Sulfinylpyruvate + L-Glutamate (R02619, EC 2.6.1.1). Catalysed by aspartate aminotransferase: P423_05150.
* L-Cysteine + [Enzyme]-cysteine <=> [Enzyme]-S-sulfanylcysteine. [Enzyme]-cysteine + L-Cysteine <=> [Enzyme]-S-sulfanylcysteine + L-Alanine (R07460, EC 2.8.1.7). Catalysed by cysteine desulfurase: P423_13880.
* 3-Sulfino-L-alanine <=> Hypotaurine. 3-Sulfino-L-alanine <=> Hypotaurine + CO2 (R02466, EC 4.1.1.15). Catalysed by glutamate decarboxylase: P423_08265, P423_19575.
* Taurine <=> L-Cysteate. L-Cysteate <=> Taurine + CO2 (R01682, EC 4.1.1.15). Catalysed by glutamate decarboxylase: P423_08265, P423_19575.
* Pyruvate <=> (R)-Lactate. (R)-Lactate + Quinone <=> Pyruvate + Hydroquinone (R11591, EC 1.1.5.12). Catalysed by D-lactate dehydrogenase (quinone): P423_12015.
* Mercaptopyruvate <=> L-Cysteine. L-Cysteine + 2-Oxoglutarate <=> Mercaptopyruvate + Glutamate (R00896, EC 2.6.1.1). Catalysed by aspartate aminotransferase: P423_05150.
* Methylglyoxal <=> Hydroxyacetone. Methylglyoxal + NADPH + H+ <=> Hydroxyacetone + NADP+ (R02528, EC 1.1.1.-). Catalysed by NADP-dependent alcohol dehydrogenase: P423_16985.
* Methylglyoxal <=> Hydroxyacetone. Methylglyoxal + NADH + H+ <=> Hydroxyacetone + NAD+ (R10718, EC 1.1.1.-). Catalysed by methylglyoxal reductase: P423_09425.
* Phosphoenolpyruvate <=> Pyruvate. Nucleoside triphosphate + Pyruvate <=> NDP + Phosphoenolpyruvate (R02320, EC 2.7.1.40). Catalysed by pyruvate kinase: P423_08955, P423_09840.
* Oxaloacetate <=> L-Aspartate. L-Aspartate + H2O + Oxygen <=> Oxaloacetate + Ammonia + Hydrogen peroxide (R00357, EC 1.4.3.16). Catalysed by L-aspartate oxidase: P423_14075.
* 2-Oxoglutarate <=> Succinyl-CoA. 2-Oxoglutarate + CoA + NAD+ <=> Succinyl-CoA + CO2 + NADH + H+ (R08549, EC 1.2.1.105). Catalysed by 2-oxoglutarate dehydrogenase E1 component: P423_03570, P423_22515; dihydrolipoyl dehydrogenase: P423_00625, P423_22525; 2-oxoglutarate dehydrogenase E2 component (dihydrolipoamide succinyltransferase): P423_03575, P423_22520.
* D-Glutamate <=> D-Glutamine. D-Glutamine + H2O <=> D-Glutamate + Ammonia (R01579, EC 3.5.1.2). Catalysed by glutaminase: P423_02480, P423_08370.
* L-Glutamine <=> D-Glutamine (R00579, EC 5.1.1.10). Catalysed by amino-acid racemase: P423_15700.
* 4-Hydroxybutanoic acid <=> Succinate semialdehyde. 4-Hydroxybutanoic acid + NAD+ <=> Succinate semialdehyde + NADH + H+ (R01644, EC 1.1.1.61). Catalysed by 4-hydroxybutyrate dehydrogenase / sulfolactaldehyde 3-reductase: P423_21510.
* 2-Hydroxy-2,4-pentadienoate <=> 2-Hydroxy-6-oxonona-2,4-diene-1,9-dioate. 2-Hydroxy-2,4-pentadienoate + Succinate <=> 2-Hydroxy-6-oxonona-2,4-diene-1,9-dioate + H2O (R02603, EC 3.7.1.14). Catalysed by 2-hydroxy-6-oxonona-2,4-dienedioate hydrolase: P423_01835.
* 2-Methylprop-2-enoyl-CoA <=> (S)-3-Hydroxyisobutyryl-CoA. 2-Methylprop-2-enoyl-CoA + H2O <=> (S)-3-Hydroxyisobutyryl-CoA (R04224, EC 4.2.1.17). Catalysed by 3-hydroxyacyl-CoA dehydrogenase / enoyl-CoA hydratase / 3-hydroxybutyryl-CoA epimerase: fadJ; 3-hydroxyacyl-CoA dehydrogenase / enoyl-CoA hydratase / 3-hydroxybutyryl-CoA epimerase / enoyl-CoA isomerase: fadB.
* (S)-Methylmalonate semialdehyde <=> L-3-Aminoisobutanoate. L-3-Aminoisobutanoate + 2-Oxoglutarate <=> (S)-Methylmalonate semialdehyde + L-Glutamate (R04188, EC 2.6.1.22). Catalysed by 4-aminobutyrate aminotransferase / (S)-3-amino-2-methylpropionate transaminase / 5-aminovalerate transaminase: P423_14585.
* (9Z,12Z,15Z)-Octadecatrienoic acid <=> Phosphatidylcholine. Phosphatidylcholine + H2O <=> 1-Acyl-sn-glycero-3-phosphocholine + (9Z,12Z,15Z)-Octadecatrienoic acid (R07859, EC 3.1.1.4). Catalysed by phospholipase A1/A2: P423_21150.
* (9Z,12Z,15Z)-Octadecatrienoic acid <=> Phosphatidylcholine. Phosphatidylcholine + H2O <=> 2-Acyl-sn-glycero-3-phosphocholine + (9Z,12Z,15Z)-Octadecatrienoic acid (R07860, EC 3.1.1.32). Catalysed by phospholipase A1/A2: P423_21150.
* D-Phenylalanine <=> Phenylpyruvate. D-Phenylalanine + H2O + Quinone <=> Phenylpyruvate + Ammonia + Hydroquinone (R01374, EC 1.4.5.1). Catalysed by D-amino-acid dehydrogenase: P423_06555.
* L-Phenylalanine <=> N-Acetyl-L-phenylalanine. Acetyl-CoA + L-Phenylalanine <=> CoA + N-Acetyl-L-phenylalanine (R00693, EC 2.3.1.53). Catalysed by L-phenylalanine/L-methionine N-acetyltransferase: P423_19170.
* L-Phenylalanine <=> 2-Phenylacetamide. L-Phenylalanine + Oxygen <=> 2-Phenylacetamide + CO2 (R00698, EC 1.11.1.21). Catalysed by catalase-peroxidase: P423_21870.
* Mandelonitrile <=> Prunasin. Prunasin + H2O <=> Mandelonitrile + D-Glucose (R02558, EC 3.2.1.21). Catalysed by beta-glucosidase: P423_12010.
* Prunasin <=> Amygdalin. Prunasin + D-Glucose <=> Amygdalin + H2O (R02985, EC 3.2.1.21). Catalysed by beta-glucosidase: P423_12010.
* Quercetin <=> Isoquercitrin. Isoquercitrin + H2O <=> Quercetin + beta-D-Glucose (R13065, EC 3.2.1.21). Catalysed by beta-glucosidase: P423_12010.
* 4-Coumaryl alcohol <=> p-Hydroxyphenyl lignin (R04007, EC 1.11.1.21). Catalysed by catalase-peroxidase: P423_21870.
* Coniferyl alcohol <=> Guaiacyl lignin (R02596, EC 1.11.1.21). Catalysed by catalase-peroxidase: P423_21870.
* Sinapyl alcohol <=> Syringyl lignin (R03919, EC 1.11.1.21). Catalysed by catalase-peroxidase: P423_21870.
* Itaconate <=> Itaconyl-CoA. ATP + Itaconate + CoA <=> ADP + Orthophosphate + Itaconyl-CoA (R02404, EC 6.2.1.5). Catalysed by succinyl-CoA synthetase alpha subunit: P423_03585, P423_22535; succinyl-CoA synthetase beta subunit: sucC.
* Glycerone phosphate <=> Methylglyoxal. Glycerone phosphate <=> Methylglyoxal + Orthophosphate (R01016, EC 4.2.3.3). Catalysed by methylglyoxal synthase: mgsA (P423_05295).
* D-Ribulose 5-phosphate <=> D-Ribulose. ATP + D-Ribulose <=> ADP + D-Ribulose 5-phosphate (R01526, EC 2.7.1.16). Catalysed by L-ribulokinase: P423_00315.
* GTP <=> GMP. GTP + H2O <=> GMP + Diphosphate (R00426, EC 3.6.1.9). Catalysed by nucleoside triphosphate diphosphatase: mazG.
* GTP <=> Guanosine 3'-diphosphate 5'-triphosphate. ATP + GTP <=> AMP + Guanosine 3'-diphosphate 5'-triphosphate (R00429, EC 2.7.6.5). Catalysed by GTP pyrophosphokinase: relA (P423_15225); GTP diphosphokinase / guanosine-3',5'-bis(diphosphate) 3'-diphosphatase: P423_20260.
* Guanosine 3'-diphosphate 5'-triphosphate <=> Guanosine 3',5'-bis(diphosphate). Guanosine 3'-diphosphate 5'-triphosphate + H2O <=> Guanosine 3',5'-bis(diphosphate) + Orthophosphate (R03409, EC 3.6.1.11, 3.6.1.40). Catalysed by exopolyphosphatase / guanosine-5'-triphosphate,3'-diphosphate pyrophosphatase: P423_13720, P423_20915.
* Guanosine 3',5'-bis(diphosphate) <=> GDP. Guanosine 3',5'-bis(diphosphate) + H2O <=> GDP + Diphosphate (R00336, EC 3.1.7.2). Catalysed by GTP diphosphokinase / guanosine-3',5'-bis(diphosphate) 3'-diphosphatase: P423_20260.
* GDP <=> GTP. GTP + Pyruvate <=> GDP + Phosphoenolpyruvate (R00430, EC 2.7.1.40). Catalysed by pyruvate kinase: P423_08955, P423_09840.
* GTP <=> 3',5'-Cyclic GMP. GTP <=> 3',5'-Cyclic GMP + Diphosphate (R00434, EC 4.6.1.1). Catalysed by adenylate cyclase, class 1: cyaA (P423_21070).
* GMP <=> Guanosine. ATP + Guanosine <=> ADP + GMP (R01228, EC 2.7.1.73). Catalysed by inosine kinase: P423_02425.
* Guanine <=> GMP. GMP + Diphosphate <=> Guanine + 5-Phospho-alpha-D-ribose 1-diphosphate (R01229, EC 2.4.2.22, 2.4.2.8). Catalysed by hypoxanthine phosphoribosyltransferase: P423_00670; xanthine phosphoribosyltransferase: P423_01445.
* Xanthine <=> Xanthosine 5'-phosphate. Xanthosine 5'-phosphate + Diphosphate <=> Xanthine + 5-Phospho-alpha-D-ribose 1-diphosphate (R02142, EC 2.4.2.22, 2.4.2.8). Catalysed by hypoxanthine phosphoribosyltransferase: P423_00670; xanthine phosphoribosyltransferase: P423_01445.
* Xanthosine 5'-phosphate <=> Xanthosine. Xanthosine 5'-phosphate + H2O <=> Xanthosine + Orthophosphate (R02719, EC 3.1.3.5). Catalysed by 5'-nucleotidase: P423_03290; 5'/3'-nucleotidase: surE; 5'-nucleotidase / UDP-sugar diphosphatase: ushA.
* Xanthosine <=> Xanthine. Xanthosine + Orthophosphate <=> Xanthine + alpha-D-Ribose 1-phosphate (R02297, EC 2.4.2.1). Catalysed by purine-nucleoside phosphorylase: P423_13355; purine-nucleoside phosphorylase: deoD; purine/pyrimidine-nucleoside phosphorylase: P423_01990.
* dGTP <=> dGMP. dGTP + H2O <=> dGMP + Diphosphate (R01855, EC 3.6.1.-). Catalysed by XTP/dITP diphosphohydrolase: P423_16200.
* dGTP <=> Deoxyguanosine. dGTP + H2O <=> Deoxyguanosine + Triphosphate (R01856, EC 3.1.5.1). Catalysed by dGTPase: dgt (P423_00870).
* Deoxyguanosine <=> dGMP. dGMP + H2O <=> Deoxyguanosine + Orthophosphate (R01968, EC 3.1.3.5, 3.1.3.89). Catalysed by 5'-nucleotidase: P423_03290; 5'/3'-nucleotidase: surE; 5'-nucleotidase: P423_14545; 5'-deoxynucleotidase: P423_12790; 5'-nucleotidase / UDP-sugar diphosphatase: ushA.
* Deoxyguanosine <=> Guanine. Deoxyguanosine + Orthophosphate <=> Guanine + 2-Deoxy-D-ribose 1-phosphate (R01969, EC 2.4.2.1). Catalysed by purine-nucleoside phosphorylase: P423_13355; purine-nucleoside phosphorylase: deoD.
* GTP <=> dGTP. GTP + Formate <=> dGTP + CO2 + H2O (R11633, EC 1.1.98.6). Catalysed by ribonucleoside-triphosphate reductase (formate): P423_23600.
* Dihydrofolate <=> Folate. Dihydrofolate + NAD+ <=> Folate + NADH + H+ (R02235, EC 1.5.1.3). Catalysed by dihydrofolate reductase: folA.
* Folate <=> Tetrahydrofolate. Tetrahydrofolate + 2 NAD+ <=> Folate + 2 NADH + 2 H+ (R00937, EC 1.5.1.3). Catalysed by dihydrofolate reductase: folA.
* Tetrahydrofolate <=> 10-Formyltetrahydrofolate. 10-Formyltetrahydrofolate + H2O <=> Formate + Tetrahydrofolate (R00944, EC 3.5.1.10). Catalysed by formyltetrahydrofolate deformylase: P423_06970.
* Folinic acid <=> 5,10-Methenyltetrahydrofolate. ATP + Folinic acid + H+ <=> ADP + Orthophosphate + 5,10-Methenyltetrahydrofolate (R02301, EC 6.3.3.2). Catalysed by 5-formyltetrahydrofolate cyclo-ligase: P423_15970.
* Tetrahydrofolate <=> 10-Formyltetrahydrofolate. L-Methionyl-tRNA + 10-Formyltetrahydrofolate <=> Tetrahydrofolate + N-Formylmethionyl-tRNA (R03940, EC 2.1.2.9). Catalysed by methionyl-tRNA formyltransferase: fmt (P423_18405).
* Tetrahydrofolate <=> 5,10-Methenyltetrahydrofolate. 5'-Phosphoribosylglycinamide + 5,10-Methenyltetrahydrofolate + H2O <=> 5'-Phosphoribosyl-N-formylglycinamide + Tetrahydrofolate (R04326, EC 2.1.2.2). Catalysed by phosphoribosylglycinamide formyltransferase 1: purN.
* Folate <=> Tetrahydrofolate. Tetrahydrofolate + 2 NADP+ <=> Folate + 2 NADPH + 2 H+ (R00940, EC 1.5.1.3). Catalysed by dihydrofolate reductase: folA.
* Dihydrofolate <=> Folate. Dihydrofolate + NADP+ <=> Folate + NADPH + H+ (R02236, EC 1.5.1.3). Catalysed by dihydrofolate reductase: folA.
* Hydrogen sulfide <=> Thiosulfate. Thiosulfate + Menaquinol <=> Sulfite + Hydrogen sulfide + Menaquinone (R10149, EC 1.8.5.5). Catalysed by thiosulfate reductase cytochrome b subunit: P423_08925.
* Thiosulfate <=> Sulfite. Thiosulfate + Cyanide ion <=> Sulfite + Thiocyanate (R01931, EC 2.8.1.1). Catalysed by thiosulfate/3-mercaptopyruvate sulfurtransferase: sseA; thiosulfate sulfurtransferase: glpE (P423_19070); thiosulfate sulfurtransferase: P423_07695.
* P1,P4-Bis(5'-adenosyl)tetraphosphate <=> ADP. P1,P4-Bis(5'-adenosyl)tetraphosphate + H2O <=> 2 ADP (R00125, EC 3.6.1.41). Catalysed by bis(5'-nucleosyl)-tetraphosphatase (symmetrical): apaH (P423_00255).
* AMP <=> Adenine. AMP + H2O <=> Adenine + D-Ribose 5-phosphate (R00182, EC 3.2.2.4). Catalysed by AMP nucleosidase: P423_11115; pyrimidine/purine-5'-nucleotide nucleosidase: P423_15285.
* Adenosine <=> Adenine. Adenosine + Orthophosphate <=> Adenine + alpha-D-Ribose 1-phosphate (R01561, EC 2.4.2.1). Catalysed by purine-nucleoside phosphorylase: P423_13355; purine-nucleoside phosphorylase: deoD; purine-nucleoside/S-methyl-5'-thioadenosine phosphorylase / adenosine deaminase: P423_14180; purine/pyrimidine-nucleoside phosphorylase: P423_01990.
* AMP <=> Adenine. AMP + Diphosphate <=> Adenine + 5-Phospho-alpha-D-ribose 1-diphosphate (R00190, EC 2.4.2.7). Catalysed by adenine phosphoribosyltransferase: P423_02385.
* ATP <=> AMP. ATP + H2O <=> AMP + Diphosphate (R00087, EC 3.6.1.9). Catalysed by nucleoside triphosphate diphosphatase: mazG.
* ATP <=> 3',5'-Cyclic AMP. ATP <=> 3',5'-Cyclic AMP + Diphosphate (R00089, EC 4.6.1.1). Catalysed by adenylate cyclase, class 1: cyaA.
* 3',5'-Cyclic AMP <=> AMP. 3',5'-Cyclic AMP + H2O <=> AMP (R00191, EC 3.1.4.53). Catalysed by 3',5'-cyclic-AMP phosphodiesterase: P423_17150, P423_26075.
* dATP <=> dADP. dATP + Pyruvate <=> dADP + Phosphoenolpyruvate (R01138, EC 2.7.1.40). Catalysed by pyruvate kinase: P423_08955, P423_09840.
* dADP <=> dAMP. ATP + dAMP <=> ADP + dADP (R01547, EC 2.7.4.3). Catalysed by adenylate kinase: adk.
* dAMP <=> Deoxyadenosine. dAMP + H2O <=> Deoxyadenosine + Orthophosphate (R02088, EC 3.1.3.5, 3.1.3.89). Catalysed by 5'-nucleotidase: P423_03290; 5'/3'-nucleotidase: surE; 5'-nucleotidase: P423_14545; 5'-deoxynucleotidase: P423_12790; 5'-nucleotidase / UDP-sugar diphosphatase: ushA.
* Deoxyadenosine <=> Deoxyinosine. Deoxyadenosine + H2O <=> Deoxyinosine + Ammonia (R02556, EC 3.5.4.4). Catalysed by adenosine deaminase: P423_08680.
* Deoxyadenosine <=> Adenine. Deoxyadenosine + Orthophosphate <=> Adenine + 2-Deoxy-D-ribose 1-phosphate (R02557, EC 2.4.2.1). Catalysed by purine-nucleoside phosphorylase: P423_13355; purine-nucleoside phosphorylase: deoD.
* ATP <=> dATP. ATP + Formate <=> dATP + CO2 + H2O (R11634, EC 1.1.98.6). Catalysed by ribonucleoside-triphosphate reductase (formate): P423_23600.
* Methanesulfonic acid <=> Sulfite. Methanesulfonic acid + Reduced FMN + Oxygen <=> FMN + Sulfite + H2O + Formaldehyde (R10206, EC 1.14.14.34, 1.14.14.5). Catalysed by FMN reductase: P423_05200; alkanesulfonate monooxygenase: P423_05190.
* Dimethyl sulfide <=> Dimethyl sulfoxide. Dimethyl sulfide + Menaquinone + H2O <=> Dimethyl sulfoxide + Menaquinol (R09501, EC 1.8.5.3). Catalysed by anaerobic dimethyl sulfoxide reductase subunit A: P423_04705; anaerobic dimethyl sulfoxide reductase subunit B: P423_04710; anaerobic dimethyl sulfoxide reductase subunit C: P423_04715.
* L-Methionine <=> L-Methionine S-oxide. L-Methionine + Thioredoxin disulfide + H2O <=> L-Methionine S-oxide + Thioredoxin (R02025, EC 1.8.4.14). Catalysed by L-methionine (R)-S-oxide reductase: P423_09715.
* Cob(I)yrinate a,c diamide <=> Adenosyl cobyrinate a,c diamide. Cob(I)yrinate a,c diamide + ATP <=> Adenosyl cobyrinate a,c diamide + Triphosphate (R05220, EC 2.5.1.17). Catalysed by cob(I)alamin adenosyltransferase: P423_07500.
* 1-(5'-Phosphoribosyl)-5-amino-4-imidazolecarboxamide <=> 5-Amino-4-imidazolecarboxyamide. 1-(5'-Phosphoribosyl)-5-amino-4-imidazolecarboxamide + Diphosphate <=> 5-Amino-4-imidazolecarboxyamide + 5-Phospho-alpha-D-ribose 1-diphosphate (R04378, EC 2.4.2.7). Catalysed by adenine phosphoribosyltransferase: P423_02385.
* IMP <=> Inosine. ATP + Inosine <=> ADP + IMP (R01131, EC 2.7.1.73). Catalysed by inosine kinase: P423_02425.
* Hypoxanthine <=> Adenine. Adenine + H2O <=> Hypoxanthine + Ammonia (R01244, EC 3.5.4.2). Catalysed by adenine deaminase: P423_20390.
* Hypoxanthine <=> Deoxyinosine. Deoxyinosine + Orthophosphate <=> Hypoxanthine + 2-Deoxy-D-ribose 1-phosphate (R02748, EC 2.4.2.1). Catalysed by purine-nucleoside phosphorylase: P423_13355; purine-nucleoside phosphorylase: deoD.
* IMP <=> Hypoxanthine. IMP + Diphosphate <=> Hypoxanthine + 5-Phospho-alpha-D-ribose 1-diphosphate (R01132, EC 2.4.2.8). Catalysed by hypoxanthine phosphoribosyltransferase: P423_00670.
* IMP <=> GMP. IMP + Ammonia + NADP+ <=> GMP + NADPH + H+ (R01134, EC 1.7.1.7). Catalysed by GMP reductase: P423_00530.
* Dimethylallyl diphosphate <=> tRNA containing 6-isopentenyladenosine. Dimethylallyl diphosphate + tRNA adenine <=> Diphosphate + tRNA containing 6-isopentenyladenosine (R01122, EC 2.5.1.75). Catalysed by tRNA dimethylallyltransferase: miaA (P423_23230).
* 3-Methyl-2-oxobutanoic acid <=> L-Valine. L-Valine + Pyruvate <=> 3-Methyl-2-oxobutanoic acid + L-Alanine (R01215, EC 2.6.1.66). Catalysed by valine--pyruvate aminotransferase: avtA (P423_19875); alanine-synthesizing transaminase: P423_12785.
* 2-Oxobutanoate <=> Propanoyl-CoA. 2-Oxobutanoate + CoA <=> Propanoyl-CoA + Formate (R06987, EC 2.3.1.54). Catalysed by formate C-acetyltransferase: P423_04735, P423_17565.
* alpha-D-Glucose <=> D-Fructose (R00878, EC 5.3.1.5). Catalysed by xylose isomerase: P423_19840.
* D-Fructose <=> D-Fructose 6-phosphate. ATP + D-Fructose <=> ADP + D-Fructose 6-phosphate (R00760, EC 2.7.1.4). Catalysed by fructokinase: P423_02010, P423_15170, P423_20295.
* D-Fructose 1-phosphate <=> Glycerone phosphate. D-Fructose 1-phosphate <=> Glycerone phosphate + D-Glyceraldehyde (R02568, EC 4.1.2.13). Catalysed by fructose-bisphosphate aldolase, class II: P423_16020, P423_20300, kbaY; fructose-bisphosphate aldolase, class I: P423_11830.
* D-Fructose 1-phosphate <=> D-Fructose 1,6-bisphosphate. ATP + D-Fructose 1-phosphate <=> ADP + D-Fructose 1,6-bisphosphate (R13203, EC 2.7.1.56). Catalysed by 1-phosphofructokinase: fruK (P423_12190).
* D-Mannose <=> D-Mannose 6-phosphate. Protein N(pi)-phospho-L-histidine + D-Mannose <=> Protein histidine + D-Mannose 6-phosphate (R02630, EC 2.7.1.191). Catalysed by mannose PTS system EIIAB component: P423_09635; mannose PTS system EIIC component: P423_09640; mannose PTS system EIID component: P423_09645.
* D-Fructose <=> D-Fructose 1-phosphate. Protein N(pi)-phospho-L-histidine + D-Fructose <=> Protein histidine + D-Fructose 1-phosphate (R03232, EC 2.7.1.202). Catalysed by fructose PTS system EIIA component: P423_20315; fructose PTS system EIIBC or EIIC component: P423_12185.
* alpha-D-Glucose <=> beta-D-Glucose (R01602, EC 5.1.3.3). Catalysed by aldose 1-epimerase: galM, P423_13920, P423_21535.
* beta-D-Glucose <=> beta-D-Glucose 6-phosphate. ATP + beta-D-Glucose <=> ADP + beta-D-Glucose 6-phosphate (R01600, EC 2.7.1.2). Catalysed by glucokinase: glk.
* alpha-D-Glucose 6-phosphate <=> alpha-D-Glucose. Protein N(pi)-phospho-L-histidine + D-Glucose <=> Protein histidine + alpha-D-Glucose 6-phosphate (R02738, EC 2.7.1.199). Catalysed by sugar PTS system EIIA component: P423_13410; glucose PTS system EIICB or EIICBA component: P423_05920; maltose/glucose PTS system EIICB component: P423_08670, P423_15575; glucose PTS system EIICBA or EIICB component: P423_21205.
* CTP <=> CMP. CTP + H2O <=> CMP + Diphosphate (R00515, EC 3.6.1.65, 3.6.1.9, 3.6.1.-). Catalysed by nucleoside triphosphate diphosphatase: mazG; nucleoside triphosphate pyrophosphatase: P423_18165; (d)CTP diphosphatase: P423_09365.
* CMP <=> Cytosine. CMP + H2O <=> Cytosine + D-Ribose 5-phosphate (R00510, EC 3.2.2.10). Catalysed by pyrimidine/purine-5'-nucleotide nucleosidase: P423_15285.
